1392476.3 (emmamglass/PATHGENN): genome-scale metabolic model of Staphylococcus aureus subsp. aureus 6850
File 1392476.3.sbml in the GitHub repository emmamglass/PATHGENN.

The model has 1178 reactions, 1241 metabolites and 864 genes. Metabolites by compartment: cytosol 1191, extracellular 50.
The model file names no subsystems; reactions are grouped by the subsystem or pathway that their identifiers have in BiGG, VMH, KEGG or MetaCyc, so a group may be only a fragment of its pathway.

Subsystems (reactions, genes):
- Reactions with no subsystem: 103, 122
- Purine metabolism: 80, 76
- Pyrimidine metabolism: 70, 54
- Exchange and demand reactions: 51, 0
- Transport: 44, 0
- Fatty acid biosynthesis: 40, 17
- Arginine and proline metabolism: 33, 41
- Glycolysis / Gluconeogenesis: 31, 54
- Glycine, serine and threonine metabolism: 27, 32
- Cysteine and methionine metabolism: 24, 26
- Porphyrin and chlorophyll metabolism: 22, 31
- Ubiquinone and other terpenoid-quinone biosynthesis: 22, 22
- Pentose phosphate pathway: 21, 28
- Metabolism of xenobiotics by cytochrome P450: 20, 5
- Fatty acid elongation: 19, 5
- Phenylalanine, tyrosine and tryptophan biosynthesis: 19, 24
- Amino sugar and nucleotide sugar metabolism: 18, 23
- Alanine, aspartate and glutamate metabolism: 17, 21
- Glycerophospholipid metabolism: 16, 20
- Folate biosynthesis: 16, 14
- Valine, leucine and isoleucine biosynthesis: 16, 10
- Histidine metabolism: 15, 18
- Nicotinate and nicotinamide metabolism: 14, 17
- Valine, leucine and isoleucine degradation: 14, 12
- One carbon pool by folate: 13, 11
- Pyruvate metabolism: 13, 26
- Galactose metabolism: 13, 20
- Terpenoid backbone biosynthesis: 13, 11
- Pantothenate and CoA biosynthesis: 13, 14
- Citrate cycle (TCA cycle): 12, 15
- Starch and sucrose metabolism: 12, 15
- Phenylalanine metabolism: 12, 18
- Lysine biosynthesis: 11, 15
- Methane metabolism: 11, 11
- Riboflavin metabolism: 10, 15
- Drug metabolism - other enzymes: 10, 10
- Tryptophan metabolism: 10, 13
- Thiamine metabolism: 9, 12
- Fructose and mannose metabolism: 9, 16
- Glycerolipid metabolism: 9, 17
- Pentose and glucuronate interconversions: 9, 13
- Glutathione metabolism: 8, 6
- Benzoate degradation: 8, 10
- Chlorocyclohexane and chlorobenzene degradation: 8, 7
- Selenocompound metabolism: 7, 23
- Propanoate metabolism: 7, 10
- Peptidoglycan biosynthesis: 7, 10
- Fatty Acid Degradation: 7, 13
- Vitamin B6 metabolism: 7, 8
- Butanoate metabolism: 6, 5
- Biotin metabolism: 6, 6
- Limonene and pinene degradation: 6, 10
- Glucosinolate biosynthesis: 6, 1
- Glyoxylate and dicarboxylate metabolism: 5, 15
- Sulfur metabolism: 5, 8
- beta-Alanine metabolism: 5, 7
- Aminobenzoate degradation: 5, 6
- Nitrotoluene degradation: 4, 2
- Streptomycin biosynthesis: 4, 11
- Chloroalkane and chloroalkene degradation: 4, 8
- Drug metabolism - cytochrome P450: 4, 5
- Ascorbate and aldarate metabolism: 4, 12
- D-Alanine metabolism: 4, 9
- Nitrogen metabolism: 4, 11
- Primary bile acid biosynthesis: 4, 1
- Taurine and hypotaurine metabolism: 3, 4
- Inositol phosphate metabolism: 3, 4
- Tyrosine metabolism: 3, 6
- Cyanoamino acid metabolism: 3, 2
- D-Arginine and D-ornithine metabolism: 3, 2
- D-Glutamine and D-glutamate metabolism: 3, 4
- staphyloxanthin biosynthesis: 3, 1
- Carotenoid biosynthesis: 3, 2
- Styrene degradation: 3, 5
- alpha-Linolenic acid metabolism: 3, 1
- Xylene degradation: 3, 3
- Caprolactam degradation: 2, 7
- Lipopolysaccharide biosynthesis: 2, 2
- Carbon fixation in photosynthetic organisms: 2, 4
- Ether lipid metabolism: 2, 2
- Naphthalene degradation: 2, 4
- molybdenum cofactor biosynthesis: 2, 4
- Sphingolipid metabolism: 2, 2
- Lipoic acid metabolism: 2, 4
- Geraniol degradation: 2, 1
- Fluorobenzoate degradation: 2, 1
- Toluene degradation: 2, 1
- Arachidonic acid metabolism: 2, 2
- Aminoacyl-tRNA biosynthesis: 2, 3
- Phenylpropanoid biosynthesis: 2, 2
- capsaicin biosynthesis: 2, 0
- Butirosin and neomycin biosynthesis: 1, 3
- N-Glycan biosynthesis: 1, 1
- Biosynthesis of ansamycins: 1, 2
- Retinol metabolism: 1, 3
- Carbon fixation pathways in prokaryotes: 1, 1
- superpathway of cytosolic glycolysis (plants), pyruvate dehydrogenase and TCA cycle: 1, 4
- pyruvate fermentation to acetate and lactate I: 1, 5
- glycerol degradation V: 1, 5
- enterobacterial common antigen biosynthesis: 1, 1
- Steroid hormone biosynthesis: 1, 1
- Lysine degradation: 1, 1
- citrate lyase activation: 1, 1
- trehalose degradation I (low osmolarity): 1, 1
- beta-alanine biosynthesis II: 1, 3
- ribose phosphorylation: 1, 1
- Biosynthesis of unsaturated fatty acids: 1, 4
- fatty acid beta-oxidation II (peroxisome): 1, 1
- C5-Branched dibasic acid metabolism: 1, 2
- Penicillin and cephalosporin biosynthesis: 1, 1
- Ethylbenzene degradation: 1, 1
- Synthesis and degradation of ketone bodies: 1, 1
- superpathway of seleno-compound metabolism: 1, 3
- Phosphonate and phosphinate metabolism: 1, 1
- Steroid degradation: 1, 1
- 4-hydroxyphenylacetate degradation: 1, 1
- unsaturated, even numbered fatty acid beta-oxidation: 1, 1
- Steroid biosynthesis: 1, 1
- base-degraded thiamine salvage: 1, 1
- Polyketide sugar unit biosynthesis: 1, 1
- L-lysine biosynthesis I: 1, 0
- iron reduction and absorption: 1, 0
- nitrate reduction I (denitrification): 1, 0
- L-lysine degradation VI: 1, 0
- rubber biosynthesis: 1, 0
- poly(ribitol phosphate) wall teichoic acid biosynthesis I (B. subtilis): 1, 0
- nitrate reduction II (assimilatory): 1, 0
- superpathway of fatty acid biosynthesis initiation (E. coli): 1, 0
- hydrogen production I: 1, 0
- nitrite-dependent anaerobic methane oxidation: 1, 0

Biomass reaction Biomass Reaction: 0.4 Protein biosynthesis + 0.15 RNA transcription + 0.05 DNA replication + 0.05 Lipid + 0.2 Cell Wall polymer + 0.2 Cofactor Pool + 20 H2O + 20 ATP => Biomass + 20 ADP + 20 Phosphate